CLasA4_M15 (cristalzucsd/Liberibacter): One Carbon pool by folate
Organism: an organism or community that the file does not name
6 reactions and 4 genes.

1. Dihydrofolate reductase, EC 1.5.1.3
   NADPH + H+ + 7,8-Dihydrofolate <=> NADP+ + 5,6,7,8-Tetrahydrofolate  (cytosol)
   Genes: VBICanLib130745_0896

2. Phosphoribosylglycinamide formyltransferase, EC 2.1.2.2
   10-Formyltetrahydrofolate + N1-(5-Phospho-D-ribosyl)glycinamide <=> H+ + 5,6,7,8-Tetrahydrofolate + N2-Formyl-N1-(5-phospho-D-ribosyl)glycinamide  (cytosol)
   Genes: VBICanLib130745_0681

3. Methylenetetrahydrofolate dehydrogenase (NADP), EC 1.5.1.5
   NADP+ + 5,10-Methylenetetrahydrofolate <=> NADPH + 5,10-Methenyltetrahydrofolate  (cytosol)
   Genes: VBICanLib130745_0745

4. Methenyltetrahydrofolate cyclohydrolase, EC 1.5.1.15, 3.5.4.9
   H2O + 5,10-Methenyltetrahydrofolate <=> H+ + 10-Formyltetrahydrofolate  (cytosol)
   Genes: VBICanLib130745_0745

5. Formyltetrahydrofolate deformylase, EC 3.5.1.10
   H2O + 10-Formyltetrahydrofolate => H+ + 5,6,7,8-Tetrahydrofolate + Formate  (cytosol)
   Genes: VBICanLib130745_0591

6. 5 10 methylenetetrahydrofolatereductase  NADPH, EC 1.5.1.20
   NADPH + 2 H+ + 5,10-Methylenetetrahydrofolate => NADP+ + 5-Methyltetrahydrofolate  (cytosol)